AGORA2 Prevotella baroniae F0067: Respiration
Organism: Prevotella baroniae F0067
9 reactions and 2 genes.
Reactions are grouped by the subsystem they have in other AGORA2 strains.

1. ATP synthase (four protons for one ATP), periplasmatic
   ADP [cytoplasm] + 4 proton [periplasm] + hydrogenphosphate [cytoplasm] => ATP [cytoplasm] + Water [cytoplasm] + 3 proton [cytoplasm]

2. cytochrome oxidase bd (ubiquinol-8: 2 protons), periplasmatic
   2 proton [cytoplasm] + 0.5 O2 [cytoplasm] + Ubiquinol-8 [cytoplasm] => Water [cytoplasm] + 2 proton [periplasm] + Ubiquinone-8 [cytoplasm]

3. hydrogenase (ubiquinone-8: 2 protons), periplasmatic
   Hydrogen [cytoplasm] + 2 proton [cytoplasm] + Ubiquinone-8 [cytoplasm] => 2 proton [periplasm] + Ubiquinol-8 [cytoplasm]

4. NADH dehydrogenase (ubiquinone-8 ), EC 1.6.5.3
   proton + Nicotinamide adenine dinucleotide - reduced + Ubiquinone-8 => Nicotinamide adenine dinucleotide + Ubiquinol-8  (cytoplasm)
   Genes: HMPREF9135_RS04960

5. NADH dehydrogenase (ubiquinone-8 & 3.5 protons), periplasmatic
   4.5 proton [cytoplasm] + Nicotinamide adenine dinucleotide - reduced [cytoplasm] + Ubiquinone-8 [cytoplasm] => 3.5 proton [periplasm] + Nicotinamide adenine dinucleotide [cytoplasm] + Ubiquinol-8 [cytoplasm]

6. NADH dehydrogenase (demethylmenaquinone-8 & 0 protons), EC 1.6.5.3
   2-Demethylmenaquinone 8 + proton + Nicotinamide adenine dinucleotide - reduced => 2-Demethylmenaquinol 8 + Nicotinamide adenine dinucleotide  (cytoplasm)
   Genes: HMPREF9135_RS04960

7. Cytochrome c nitrite reductase, EC 1.7.2.2
   6 Ferricytochrome c + 2 Water + Ammonium <=> 6 Ferrocytochrome C + 8 proton + Nitrite  (cytoplasm)
   Genes: HMPREF9135_RS12035

8. cytochrome oxidase bd (menaquinol-8: 2 protons), periplasmatic
   2 proton [cytoplasm] + Menaquinol 8 [cytoplasm] + 0.5 O2 [cytoplasm] => Water [cytoplasm] + 2 proton [periplasm] + Menaquinone 8 [cytoplasm]

9. NADH dehydrogenase (menaquinone-8 & 0 protons), EC 1.6.5.3
   proton + Menaquinone 8 + Nicotinamide adenine dinucleotide - reduced => Menaquinol 8 + Nicotinamide adenine dinucleotide  (cytoplasm)
   Genes: HMPREF9135_RS04960